One subsystem of Path2Models BMID000000141166, a genome-scale metabolic model of Helicobacter pylori (strain SJM180): 2 reactions and 1 gene.
The model assigns no subsystems; reactions are grouped by the KEGG pathway of their KEGG reaction, so a group may be only a fragment of its pathway. Arrows are two-way because the pipeline did not curate directions.

1. butanoyl-CoA:acetyl-CoA C-butanoyltransferase, EC 2.3.1.155, 2.3.1.16, 2.3.1.9
   CoA + 3-oxohexanoyl-CoA ⇌ acetyl-CoA(4-) + butanoyl-CoA  (intracellular)
   Genes: HPSJM_03500

2. Acetyl-CoA:acetyl-CoA C-acetyltransferase, EC 2.3.1.16, 2.3.1.9
   CoA + acetoacetyl-CoA(4-) ⇌ 2 acetyl-CoA(4-)  (intracellular)
   Genes: HPSJM_03500

Subsystem: Fatty acid degradation